A KEGG organism pathway
Organism: Lactobacillus delbrueckii subsp. bulgaricus 2038 (Prokaryotes > Bacteria > Bacilli > Lactobacillus)
Genes are placed on KEGG's reference pathway by orthology. The organism may not use every step.

Reactions:
- Cys-Gly => Glycine + L-Cysteine. Cys-Gly + H2O <=> L-Cysteine + Glycine (R00899, EC 3.4.11.2). Catalysed by aminopeptidase N: LBU_1702.
- R-S-Cysteinylglycine => S-Substituted L-cysteine + Glycine. R-S-Cysteinylglycine + H2O <=> S-Substituted L-cysteine + Glycine (R04951, EC 3.4.11.2). Catalysed by aminopeptidase N: LBU_1702.
- NADP+ => NADPH. 6-Phospho-D-gluconate + NADP+ <=> D-Ribulose 5-phosphate + CO2 + NADPH + H+ (R01528, EC 1.1.1.44). Catalysed by 6-phosphogluconate dehydrogenase: LBU_1787.
- NADP+ => NADPH. beta-D-Glucose 6-phosphate + NADP+ <=> D-Glucono-1,5-lactone 6-phosphate + NADPH + H+ (R02736, EC 1.1.1.363, 1.1.1.49). Catalysed by glucose-6-phosphate 1-dehydrogenase: LBU_1372.
- L-Ornithine => Putrescine. L-Ornithine <=> Putrescine + CO2 (R00670, EC 4.1.1.17). Catalysed by ornithine decarboxylase: LBU_0458, LBU_1505.

Name of this pathway: Glutathione metabolism - Lactobacillus delbrueckii subsp. bulgaricus 2038
KEGG pathway ldl00480
Class: Metabolism > Metabolism of other amino acids
